One subsystem of AGORA2 Staphylococcus aureus M0438, a genome-scale metabolic model of Staphylococcus aureus M0438, version 2.01: 5 reactions and 7 genes.

1. Acetoacetyl Coenzyme A:Acetate Coa-Transferase, EC 6.2.1.16
   Acetoacetate + ATP + Coenzyme A → Acetoacetyl-CoA + AMP + Diphosphate  (cytosol)
   Genes: unknown gene and (UIA_RS03860 or UIA_RS05590 or UIA_RS03575)

2. 2-Oxobutanoate formate lyase, EC 2.3.1.54
   2-Oxobutanoate + Coenzyme A → Formate + Propanoyl-CoA  (cytosol)
   Genes: UIA_RS03810

3. Phosphate acetyltransferase, EC 2.3.1.8
   hydrogenphosphate + Propanoyl-CoA → Coenzyme A + Propanoyl phosphate  (cytosol)
   Genes: UIA_RS05655

4. Propionate kinase, EC 2.7.2.1
   ADP + Propanoyl phosphate ⇌ ATP + Propionate  (cytosol)
   Genes: UIA_RS11740

5. Acetate Coenzyme A Ligase (ADP-Forming), EC 6.2.1.13
   ATP + Coenzyme A + Propionate → ADP + hydrogenphosphate + Propanoyl-CoA  (cytosol)
   Genes: UIA_RS11870 and unknown gene

Genes: UIA_RS03860, UIA_RS05590, UIA_RS03575, UIA_RS11870, UIA_RS03810, UIA_RS11740, UIA_RS05655

Subsystem: Propanoate metabolism